A KEGG organism pathway
Organism: Alteromonas macleodii Balearic Sea AD45 (Prokaryotes > Bacteria > other Gammaproteobacteria > Alteromonas)
Projected from a reference pathway through KEGG orthologs, so not all of it need apply to this organism.

## Reactions
* 3-Oxoadipyl-CoA => Succinyl-CoA + Acetyl-CoA. Succinyl-CoA + Acetyl-CoA <=> CoA + 3-Oxoadipyl-CoA (R00829, EC 2.3.1.16). Catalysed by acetyl-CoA acyltransferase: fadA (AMBAS45_02600), fadI (AMBAS45_06010), AMBAS45_08580.
* Parapyruvate => Pyruvate. Parapyruvate <=> 2 Pyruvate (R00008, EC 4.1.3.17). Catalysed by 4-hydroxy-4-methyl-2-oxoglutarate aldolase: AMBAS45_17975.
* 3-Hydroxypimeloyl-CoA => 3-Oxopimeloyl-CoA. 3-Hydroxypimeloyl-CoA + NAD+ <=> 3-Oxopimeloyl-CoA + NADH + H+ (R05305, EC 1.1.1.35). Catalysed by 3-hydroxyacyl-CoA dehydrogenase / enoyl-CoA hydratase / 3-hydroxybutyryl-CoA epimerase: fadJ (AMBAS45_06015); 3-hydroxyacyl-CoA dehydrogenase / enoyl-CoA hydratase / 3-hydroxybutyryl-CoA epimerase / enoyl-CoA isomerase: fadB (AMBAS45_02605); 3-hydroxyacyl-CoA dehydrogenase: AMBAS45_08575.
* 3-Oxopimeloyl-CoA => Glutaryl-CoA. 3-Oxopimeloyl-CoA + CoA <=> Glutaryl-CoA + Acetyl-CoA (R05586, EC 2.3.1.16). Catalysed by acetyl-CoA acyltransferase: fadA, fadI, AMBAS45_08580.
* Crotonoyl-CoA => (S)-3-Hydroxybutanoyl-CoA. (S)-3-Hydroxybutanoyl-CoA <=> Crotonoyl-CoA + H2O (R03026, EC 4.2.1.17). Catalysed by 3-hydroxyacyl-CoA dehydrogenase / enoyl-CoA hydratase / 3-hydroxybutyryl-CoA epimerase: fadJ; 3-hydroxyacyl-CoA dehydrogenase / enoyl-CoA hydratase / 3-hydroxybutyryl-CoA epimerase / enoyl-CoA isomerase: fadB.
* Acetoacetyl-CoA => Acetyl-CoA. 2 Acetyl-CoA <=> CoA + Acetoacetyl-CoA (R00238, EC 2.3.1.16, 2.3.1.9). Catalysed by acetyl-CoA C-acetyltransferase: AMBAS45_08580, AMBAS45_08230; acetyl-CoA acyltransferase: fadA, fadI, AMBAS45_08580.
* Glutaconyl-1-CoA => Crotonoyl-CoA. Glutaconyl-1-CoA <=> Crotonoyl-CoA + CO2 (R03028, EC 1.3.8.6, 7.2.4.5). Catalysed by carboxybiotin decarboxylase: AMBAS45_05315.
* 4-Carboxy-4-hydroxy-2-oxoadipate <=> Oxaloacetate + Pyruvate (R00350, EC 4.1.3.17). Catalysed by 4-hydroxy-4-methyl-2-oxoglutarate aldolase: AMBAS45_17975.

## Compounds on the reference map, across all species
Pyruvate; Acetyl-CoA; Oxaloacetate; Acetaldehyde; Catechol; Succinyl-CoA; Phenol; 4-Hydroxybenzoate; Benzoate; 2,3-Dihydroxybenzoate; 3,4-Dihydroxybenzoate; Acetoacetyl-CoA; Benzoyl-CoA; Glutaryl-CoA; Hydroquinone; 3-Hydroxybenzoate; 2-Hydroxy-2,4-pentadienoate; 2,5-Dihydroxybenzoate; 2-Hydroxymuconate semialdehyde; 3-Oxoadipate; Crotonoyl-CoA; Pimeloyl-CoA; (S)-3-Hydroxybutanoyl-CoA; 3-Carboxy-cis,cis-muconate; 2-Carboxy-2,5-dihydro-5-oxofuran-2-acetate; Benzene; Resorcinol; 2-Maleylacetate; 3-Oxoadipyl-CoA; Glutaconyl-1-CoA; cis,cis-Muconate; 2-Hydroxymuconate; 4-Methoxybenzoate; Benzene-1,2,4-triol; 4-Hydroxybenzoyl-CoA; gamma-Oxalocrotonate; 2-Oxo-2,3-dihydrofuran-5-acetate; 4-Hydroxy-2-oxopentanoate; 2-Pyrone-4,6-dicarboxylate; 3-Hydroxy-cis,cis-muconate; cis-1,2-Dihydrobenzene-1,2-diol; 4-Carboxy-4-hydroxy-2-oxoadipate; (1E,3E)-4-Hydroxybuta-1,3-diene-1,2,4-tricarboxylate; (1E)-4-Oxobut-1-ene-1,2,4-tricarboxylate; 3-Carboxy-2-hydroxymuconate semialdehyde; 4-Carboxy-2-hydroxymuconate semialdehyde; 3-Carboxy-2,5-dihydro-5-oxofuran-2-acetate; 2-Hydroxy-2-hydropyrone-4,6-dicarboxylate; Parapyruvate; 4-Methylene-2-oxoglutarate; (1R,6S)-1,6-Dihydroxycyclohexa-2,4-diene-1-carboxylate; Cyclohexa-1,5-diene-1-carbonyl-CoA; 2-Aminobenzenesulfonate; 3-Sulfocatechol; 3-Hydroxypimeloyl-CoA; 3-Oxopimeloyl-CoA; 6-Carboxyhex-2-enoyl-CoA; 6-Hydroxycyclohex-1-ene-1-carbonyl-CoA; Cyclohexa-2,5-diene-1-carbonyl-CoA; Cyclohexa-1,4-diene-1-carbonyl-CoA; Cyclohex-1-ene-1-carbonyl-CoA; 2-Hydroxycyclohexane-1-carbonyl-CoA; 2-Oxocyclohexane-1-carbonyl-CoA; 6-Oxocyclohex-1-ene-1-carbonyl-CoA; Cyclohexane-1-carboxylate; Cyclohexane-1-carbonyl-CoA; 5-Carboxy-2-pentenoyl-CoA; (S)-5-Oxo-2,5-dihydrofuran-2-acetate; 3,4-Didehydroadipyl-CoA; 3,4-Didehydroadipyl-CoA semialdehyde; 2,3-Epoxy-2,3-dihydrobenzoyl-CoA; 2,6-Dihydroxybenzoate

Name of this pathway: Benzoate degradation - Alteromonas macleodii Balearic Sea AD45
KEGG pathway amb00362
Class: Metabolism > Xenobiotics biodegradation and metabolism

## Related pathways
* Glycolysis / Gluconeogenesis; Citrate cycle (TCA cycle); Tyrosine metabolism; Phenylalanine metabolism; Chlorocyclohexane and chlorobenzene degradation; Aminobenzoate degradation; Folate biosynthesis
